AGORA2 Escherichia coli DEC13B: Reactions with no subsystem
Organism: Escherichia coli DEC13B
41 reactions and 19 genes.

reaction | equation | compartment | EC | gene rule | PMID
ATP synthase (four protons for one ATP), periplasmatic | ADP [cytosol] + 4 H+ [periplasm] + phosphate [cytosol] -> ATP [cytosol] + H2O [cytosol] + 3 H+ [cytosol] | several | - | - | -
cytochrome oxidase bd (ubiquinol-8: 2 protons), periplasmatic | 2 H+ [cytosol] + 0.5 O2 [cytosol] + Ubiquinol-8 [cytosol] -> H2O [cytosol] + 2 H+ [periplasm] + Ubiquinone-8 [cytosol] | several | - | - | -
formate dehydrogenase (quinone-8: 2 protons), periplasmatic | Formate [cytosol] + 3 H+ [cytosol] + Ubiquinone-8 [cytosol] -> CO2 [cytosol] + 2 H+ [periplasm] + Ubiquinol-8 [cytosol] | several | - | - | -
FMNH2-dependent monooxygenase | Reduced FMN + Isethionic acid + O2 -> FMN + glycolaldehyde + H2O + H+ + Sulfite | cytosol | 1.14.14.5 | WP_000055996.1 or BE67_RS17285 | -
FMNH2-dependent monooxygenase (methanesulfonate) | Reduced FMN + methanesulfonate + O2 -> formaldehyde + FMN + H2O + H+ + Sulfite | cytosol | 1.14.14.34, 1.14.14.5, 1.14.14. | WP_000055996.1 or BE67_RS17285 | -
FMNH2-dependent monooxygenase (ethanesulfonate) | ethanesulfonate + Reduced FMN + O2 -> Acetaldehyde + FMN + H2O + H+ + Sulfite | cytosol | - | BE67_RS17285 or WP_000055996.1 | -
FMNH2-dependent monooxygenase (butanesulfonate) | butanesulfonate + Reduced FMN + O2 -> Butanal + FMN + H2O + H+ + Sulfite | cytosol | 1.14.14.5 | BE67_RS17285 or WP_000055996.1 | -
FMN-dependent monooxygenase (hexanesulfonate) | Reduced FMN + hexanesulfonate + O2 -> FMN + H2O + H+ + hexanal + Sulfite | cytosol | - | WP_000055996.1 or BE67_RS17285 | -
FMNH2-dependent monooxygenase (sulfoacetate) | Reduced FMN + O2 + sulfoacetate -> FMN + glyoxylate + H2O + H+ + Sulfite | cytosol | - | BE67_RS17285 or WP_000055996.1 | -
Fe2 NAD oxidoreductase | 2 Fe2+ + H+ + NAD+ <-> 2 Fe3+ + NADH | cytosol | - | BE67_RS17895 | -
bio1 | 0.0030965 10-Formyltetrahydrofolate + 0.0030965 2-Demethylmenaquinone 8 + 0.0030965 5-Methyltetrahydrofolate + 0.0030965 acyl carrier protein + 0.025011 Peptidoglycan polymer (n subunits) + 0.0030965 Adenosylcobalamin + 0.42793 L-alanine + 0.0030965 S-Adenosyl-L-methionine + 0.2467 L-arginine + 0.20083 L-asparagine + 0.20083 L-aspartate + 40.1102 ATP + 0.0030965 calcium(2+) + 0.0030965 Chloride + 0.010648 cardiolipin (tetraoctadecanoyl, n-C18:0) + 0.010648 cardiolipin (14-methyl-hexadecanoyl, anteiso-C17) + 0.010648 cardiolipin (15-methyl-hexadecanoyl, iso-C17) + 0.0030965 CoA + 0.0030965 Co2+ + 0.025011 core oligosaccharide lipid A + 0.084104 CTP + 0.0030965 Cu2+ + 0.076147 L-cysteine + 0.015796 dATP + 0.016245 dCTP + 0.016245 dGTP + DNA replication + 0.02504 dTDP-L-rhamnose + 0.015796 dTTP + 0.0030965 FAD + 0.0030965 Fe2+ + 0.0030965 Fe3+ + 0.21909 L-glutamine + 0.21909 L-glutamate + 0.50987 Glycine + 0.0030965 Reduced glutathione + 0.13541 GTP + 35.5403 H2O + 0.079264 L-histidine + 0.2418 L-isoleucine + 0.0030965 potassium + 0.02504 KDO(2)-lipid IV(A) with laurate + 0.37539 L-leucine + 0.28544 L-lysine + 0.1278 L-methionine + 0.0030965 magnesium + 0.0030965 Mn2+ + 0.0030965 Menaquinone 8 + 0.0030965 NAD+ + 0.0030965 NADP+ + 0.010648 phosphatidylethanolamine (dioctadecanoyl, n-C18:0) + 0.010648 Phosphatidylethanolamine (14-methyl-hexadecanoyl, anteiso-C17) + 0.010648 Phosphatidylethanolamine (15-methyl-hexadecanoyl, iso-C17) + 0.010648 Phosphatidylglycerol (dioctadecanoyl, n-C18:0) + 0.010648 Phosphatidylglycerol (14-methyl-hexadecanoyl, anteiso-C17) + 0.010648 Phosphatidylglycerol (15-methyl-hexadecanoyl, iso-C17) + 0.15452 L-phenylalanine + 0.0030965 Protoheme + 0.18435 L-proline + Protein biosynthesis + 0.0030965 Putrescine + 0.0030965 Pyridoxal 5-phosphate + 0.0030965 Ubiquinone-8 + 0.0030965 Riboflavin + RNA transcription + 0.17946 L-serine + 0.0030965 Siroheme + 0.0030965 sulfate + 0.0030965 Spermidine + 0.0030965 5,6,7,8-Tetrahydrofolate + 0.0030965 Thiamine diphosphate + 0.21107 L-threonine + 0.047202 L-tryptophan + 0.12068 L-tyrosine + 0.025011 Undecaprenyl diphosphate + 0.090832 UTP + 0.35223 L-valine + 0.0030965 Zinc -> 0.025011 Peptidoglycan polymer (n-1 subunits) + 40 ADP + 0.0030965 apoprotein + Produced biomass + 0.0030965 Cobinamide + 0.0030965 5,6-Dimethylbenzimidazole + 40 H+ + 39.9969 phosphate + 0.4846 Diphosphate | cytosol | - | - | -
flavin reductase (NAD) | H+ + NADH + Riboflavin -> NAD+ + Reduced riboflavin | cytosol | 1.5.1.36, 1.5.1.41 | BE67_RS19150 | -
frdo | Reduced ferredoxin + NADP+ -> Oxidized ferredoxin + H+ + NADPH | cytosol | 1.18.1.2 | WP_000796320.1 or WP_001287005.1 or BE67_RS02640 | -
hydrogen:ferredoxin oxidoreductase | Reduced ferredoxin -> Oxidized ferredoxin + Hydrogen | cytosol | 1.12.7.2 | - | -
hydrogenase (ubiquinone-8: 2 protons), periplasmatic | Hydrogen [cytosol] + 2 H+ [cytosol] + Ubiquinone-8 [cytosol] -> 2 H+ [periplasm] + Ubiquinol-8 [cytosol] | several | - | - | -
Hydrogenase (menaquinone8: 2 protons), periplasmatic | Hydrogen [cytosol] + 2 H+ [cytosol] + Menaquinone 8 [cytosol] -> 2 H+ [periplasm] + Menaquinol 8 [cytosol] | several | - | - | -
Cytochrome oxidase, proton pump (Menaquinol), periplasmatic | 4 H+ [cytosol] + Menaquinol 8 [cytosol] + 0.5 O2 [cytosol] -> H2O [cytosol] + 4 H+ [periplasm] + Menaquinone 8 [cytosol] | several | - | - | -
NADH dehydrogenase (menaquinone-8 & 0 protons) | H+ + Menaquinone 8 + NADH -> Menaquinol 8 + NAD+ | cytosol | 1.6.5.3 | WP_000211045.1 or BE67_RS16480 | -
cytochrome oxidase bd (menaquinol-8: 2 protons), periplasmatic | 2 H+ [cytosol] + Menaquinol 8 [cytosol] + 0.5 O2 [cytosol] -> H2O [cytosol] + 2 H+ [periplasm] + Menaquinone 8 [cytosol] | several | - | - | -
Dimethyl sulfoxide reductase (Menaquinol 8) | Dimethyl sulfoxide + Menaquinol 8 -> Dimethyl sulfide + H2O + Menaquinone 8 | cytosol | 1.8.5.3 | BE67_RS17480 and BE67_RS17485 and BE67_RS17490 | -
Dimethyl sulfoxide reductase (Menaquinol), periplasmatic | Dimethyl sulfoxide [periplasm] + Menaquinol 8 [cytosol] -> Dimethyl sulfide [periplasm] + H2O [periplasm] + Menaquinone 8 [cytosol] | several | - | - | -
Ammonia-forming cytochrome c nitrite reductase, periplasmic (Menaquinol), periplasmatic | 2 H+ [periplasm] + 3 Menaquinol 8 [cytosol] + Nitrite [periplasm] -> 2 H2O [periplasm] + 3 Menaquinone 8 [cytosol] + Ammonium [periplasm] | several | - | - | -
Nitrate reductase (Menaquinol-8), periplasmatic | 2 H+ [cytosol] + Menaquinol 8 [cytosol] + Nitrate [cytosol] -> H2O [cytosol] + 2 H+ [periplasm] + Menaquinone 8 [cytosol] + Nitrite [cytosol] | several | - | - | -
nitrite Reductase (NADH) | 5 H+ + 3 NADH + Nitrite -> 2 H2O + 3 NAD+ + Ammonium | cytosol | 1.7.1.15 | 868197.3.3389_50.peg | -
Nitrite reductase (NADP) | 5 H+ + 3 NADPH + Nitrite -> 2 H2O + 3 NADP+ + Ammonium | cytosol | 1.7.1.4 | 868197.3.3389_50.peg | -
Cytochrome c nitrite reductase | 6 Ferricytochrome c + 2 H2O + Ammonium <-> 6 Ferrocytochrome C + 8 H+ + Nitrite | cytosol | 1.7.2.2 | BE67_RS01850 | -
Respiratory nitrate reductase, periplasmic (Menaquinol), periplasmatic | Menaquinol 8 [cytosol] + Nitrate [periplasm] -> H2O [periplasm] + Menaquinone 8 [cytosol] + Nitrite [periplasm] | several | - | - | -
Ammonia-forming cytochrome c nitrite reductase, periplasmic (Ubiquinol), periplasmatic | 2 H+ [periplasm] + Nitrite [periplasm] + 3 Ubiquinol-8 [cytosol] -> 2 H2O [periplasm] + Ammonium [periplasm] + 3 Ubiquinone-8 [cytosol] | several | - | - | -
Trimethylamine N-oxide reductase (menaquinol 8) | H+ + Menaquinol 8 + Trimethylamine N-oxide -> H2O + Menaquinone 8 + trimethylamine | cytosol | 1.6.6.9 | BE67_RS17490 and BE67_RS17485 and BE67_RS17480 | -
Trimethylamine N-oxide reductase menaquinol 8 (extracellular) irreversible, periplasmatic | H+ [periplasm] + Menaquinol 8 [cytosol] + Trimethylamine N-oxide [periplasm] -> H2O [periplasm] + Menaquinone 8 [cytosol] + trimethylamine [periplasm] | several | - | - | -
Trimethylamine N-oxide reductase demethylmenaquinol 8 (extracellular), periplasmatic | 2-Demethylmenaquinol 8 [cytosol] + H+ [periplasm] + Trimethylamine N-oxide [periplasm] <-> 2-Demethylmenaquinone 8 [cytosol] + H2O [periplasm] + trimethylamine [periplasm] | several | - | - | -
Hydrogenase (Demethylmenaquinone-8: 2 protons) | 2-Demethylmenaquinone 8 + Hydrogen -> 2-Demethylmenaquinol 8 | cytosol | 1.12.99.6 | (BE67_RS17110 or BE67_RS07355) and (BE67_RS17105 or BE67_RS07370) | -
Dimethyl sulfoxide reductase (Demethylmenaquinol 8) | 2-Demethylmenaquinol 8 + Dimethyl sulfoxide -> 2-Demethylmenaquinone 8 + Dimethyl sulfide + H2O | cytosol | 1.8.5.3 | BE67_RS17480 and BE67_RS17485 and BE67_RS17490 | -
NADH dehydrogenase (demethylmenaquinone-8 & 0 protons) | 2-Demethylmenaquinone 8 + H+ + NADH -> 2-Demethylmenaquinol 8 + NAD+ | cytosol | 1.6.5.3 | BE67_RS16480 or WP_000211045.1 | -
Dimethyl sulfoxide reductase (2-demethylmenaquinone), periplasmatic | 2-Demethylmenaquinol 8 [cytosol] + Dimethyl sulfoxide [periplasm] -> 2-Demethylmenaquinone 8 [cytosol] + Dimethyl sulfide [periplasm] + H2O [periplasm] | several | - | - | -
Trimethylamine N-oxide reductase (demethylmenaquinol 8) | 2-Demethylmenaquinol 8 + H+ + Trimethylamine N-oxide -> 2-Demethylmenaquinone 8 + H2O + trimethylamine | cytosol | 1.6.6.9 | BE67_RS17480 and BE67_RS17485 and BE67_RS17490 | -
NADH dehydrogenase (ubiquinone-8 ) | H+ + NADH + Ubiquinone-8 -> NAD+ + Ubiquinol-8 | cytosol | 1.6.5.3 | WP_000211045.1 or BE67_RS16480 | -
NADH dehydrogenase (ubiquinone-8 & 3.5 protons), periplasmatic | 4.5 H+ [cytosol] + NADH [cytosol] + Ubiquinone-8 [cytosol] -> 3.5 H+ [periplasm] + NAD+ [cytosol] + Ubiquinol-8 [cytosol] | several | - | - | -
Nitrate reductase (Ubiquinol-8), periplasmatic | 2 H+ [cytosol] + Nitrate [cytosol] + Ubiquinol-8 [cytosol] -> H2O [cytosol] + 2 H+ [periplasm] + Nitrite [cytosol] + Ubiquinone-8 [cytosol] | several | - | - | -
Respiratory nitrate reductase, periplasmic (Ubiquinol), periplasmatic | Nitrate [periplasm] + Ubiquinol-8 [cytosol] -> H2O [periplasm] + Nitrite [periplasm] + Ubiquinone-8 [cytosol] | several | - | - | -
sn-glycerol 3-phosphate:quinone oxidoreductase | Glycerol 3-phosphate + Chinone <-> Dihydroxyacetone phosphate + Hydroquinone | cytosol | - | WP_000448140.1 | -